One subsystem of KBase model GCF_000300455.3, a genome-scale metabolic model of Kosakonia sacchari SP1: 16 reactions and 17 genes.
The model file names no subsystems; reactions are grouped by the subsystem or pathway that their identifiers have in BiGG, VMH, KEGG or MetaCyc, so a group may be only a fragment of its pathway.

1. 5-Amino-2-oxopentanoate:2-oxoglutarate aminotransferase, EC 2.6.1.9
   2-Oxoglutarate + L-histidinol-phosphate ⇌ L-Glutamate + imidazole acetol-phosphate  (cytosol)
   Genes: hisC [C813_RS31415]
   KEGG R03243

2. N-Formyl-L-glutamate amidohydrolase, EC 3.5.1.68
   H2O + N-Formyl-L-glutamate ⇌ L-Glutamate + Formate  (cytosol)
   Genes: hutG [C813_RS30015]
   KEGG R00525

3. 1-(5-phospho-D-ribosyl)-ATP:diphosphate phospho-alpha-D-ribosyl-transferase, EC 2.4.2.17
   ATP + PRPP → PPi + H+ + Phosphoribosyl-ATP  (cytosol)
   Genes: hisG [C813_RS31425]
   KEGG R01071

4. Phosphoribosyl-ATP pyrophosphohydrolase, EC 3.6.1.31
   H2O + Phosphoribosyl-ATP → PPi + 2 H+ + Phosphoribosyl-AMP  (cytosol)
   Genes: hisIE [C813_RS31390]
   KEGG R04035

5. 1-(5-phospho-D-ribosyl)-AMP 1,6-hydrolase, EC 3.5.4.19
   H2O + Phosphoribosyl-AMP ⇌ phosphoribosylformiminoaicar-phosphate  (cytosol)
   Genes: hisIE [C813_RS31390]
   KEGG R04037

6. N-(5'-Phospho-D-ribosylformimino)-5-amino-1- (5''-phospho-D-ribosyl)-4-imidazolecarboxamide ketol-isomerase, EC 5.3.1.16
   H+ + phosphoribosylformiminoaicar-phosphate ⇌ phosphoribulosylformimino-AICAR-phosphate  (cytosol)
   Genes: hisA [C813_RS31400]
   KEGG R04640

7. Imidazole-glycerol-3-phosphate synthase, EC 2.4.2.-, 4.1.3.-, 4.3.2.10
   L-Glutamine + phosphoribulosylformimino-AICAR-phosphate → L-Glutamate + 2 H+ + D-erythro-imidazol-glycerol-phosphate + AICAR  (cytosol)
   Genes: hisF [C813_RS31395] and hisH [C813_RS31405]
   KEGG R04558

8. D-erythro-1-(Imidazol-4-yl)glycerol 3-phosphate hydro-lyase, EC 4.2.1.19
   D-erythro-imidazol-glycerol-phosphate → H2O + imidazole acetol-phosphate  (cytosol)
   Genes: hisB [C813_RS31410]
   KEGG R03457

9. L-Histidinol-phosphate phosphohydrolase, EC 3.1.3.15
   H2O + L-histidinol-phosphate → Phosphate + L-Histidinol  (cytosol)
   Genes: hisB [C813_RS31410]
   KEGG R03013

10. L-Histidinol:NAD+ oxidoreductase, EC 1.1.1.23
   NAD + L-Histidinol ⇌ NADH + H+ + L-Histidinal  (cytosol)
   Genes: hisD [C813_RS31420]
   KEGG R03012

11. L-Histidinal:NAD+ oxidoreductase, EC 1.1.1.23
   H2O + NAD + L-Histidinal → NADH + 2 H+ + L-Histidine  (cytosol)
   Genes: hisD [C813_RS31420]
   KEGG R01163

12. L-histidine ammonia-lyase (urocanate-forming), EC 4.3.1.3
   L-Histidine → NH3 + Urocanate  (cytosol)
   Genes: C813_RS30050 and hutH [C813_RS30010]
   KEGG R01168

13. 4,5-Dihydro-4-oxo-5-imidazolepropanoate hydro-lyase, EC 4.2.1.49
   H+ + 4-Imidazolone-5-propanoate ⇌ H2O + Urocanate  (cytosol)
   Genes: hutU [C813_RS30025] and C813_RS30005
   KEGG R02914

14. 4-imidazolone-5-propanoate amidohydrolase, EC 3.5.2.7
   H2O + H+ + 4-Imidazolone-5-propanoate → N-Formimino-L-glutamate  (cytosol)
   Genes: hutI [C813_RS30020]
   KEGG R02288

15. N-Formimino-L-glutamate iminohydrolase, EC 3.5.3.13
   H2O + N-Formimino-L-glutamate ⇌ NH3 + N-Formyl-L-glutamate  (cytosol)
   Genes: C813_RS30070
   KEGG R02286

16. Imidazole acetaldehyde:NAD+ oxidoreductase, EC 1.2.1.3
   H2O + NAD + Imidazole acetaldehyde → NADH + 2 H+ + 4-Imidazoleacetate  (cytosol)
   Genes: C813_RS35065 and exaC [C813_RS32955]
   KEGG R04065

Genes: hisC, C813_RS30050, hutH, C813_RS30070, hisG, hisB, hisD, hutG, hisIE, hisA, hutI, hisF, hisH, C813_RS35065, exaC, hutU, C813_RS30005

Subsystem: Histidine metabolism